KBase model GCF_000007705.1: Amino sugar and nucleotide sugar metabolism
Organism: Chromobacterium violaceum ATCC 12472
13 reactions and 14 genes.
The model file names no subsystems; reactions are grouped by the subsystem or pathway that their identifiers have in BiGG, VMH, KEGG or MetaCyc, so a group may be only a fragment of its pathway.

- CDP-glucose => H2O + CDP-4-dehydro-6-deoxy-D-glucose in the cytosol. CDPglucose 4,6-hydro-lyase (EC 4.2.1.45), encoded by rfbG. KEGG R02426.
- H2O + N-Acetyl-D-glucosamine 6-phosphate <=> Acetate + D-Glucosamine phosphate in the cytosol. N-Acetyl-D-glucosamine-6-phosphate amidohydrolase (EC 3.5.1.25), encoded by nagA. KEGG R02059.
- H2O + D-Glucosamine phosphate => NH3 + D-fructose-6-phosphate in the cytosol. D-glucosamine-6-phosphate aminohydrolase (ketol isomerizing) (EC 3.5.99.6), encoded by CV_RS02730. KEGG R00765.
- D-Glucosamine1-phosphate <=> D-Glucosamine phosphate in the cytosol. D-Glucosamine 1-phosphate 1,6-phosphomutase (EC 5.4.2.10), encoded by glmM. KEGG R02060.
- NADP + UDP-MurNAc <=> NADPH + H+ + UDP-N-acetylglucosamine enolpyruvate in the cytosol. UDP-N-acetylmuramate:NADP+ oxidoreductase (EC 1.1.1.158, 1.3.1.98), encoded by murB. KEGG R03192.
- UDP-N-acetylglucosamine + Phosphoenolpyruvate <=> Phosphate + UDP-N-acetylglucosamine enolpyruvate in the cytosol. Phosphoenolpyruvate:UDP-N-acetyl-D-glucosamine 1-carboxyvinyl-transferase (EC 2.5.1.7), encoded by murA. KEGG R00660.
- H2O + Chitobiose => 2 N-Acetyl-D-glucosamine in the cytosol. chitobiose N-acetylglucosaminohydrolase (EC 3.2.1.52), encoded by nagZ. KEGG R00022.
- Acetyl-CoA + D-Glucosamine1-phosphate => CoA + H+ + N-Acetyl-D-glucosamine1-phosphate in the cytosol. Acetyl-CoA:D-glucosamine-1-phosphate N-acetyltransferase (EC 2.3.1.157), encoded by CV_RS15240 and glmU. KEGG R05332.
- UTP + N-Acetyl-D-glucosamine1-phosphate <=> PPi + UDP-N-acetylglucosamine in the cytosol. UTP:N-acetyl-alpha-D-glucosamine-1-phosphate uridylyltransferase (EC 2.7.7.23), encoded by CV_RS15240 and glmU. KEGG R00416.
- H2O + UDP-N-acetylglucosamine => UDP + N-Acetyl-D-mannosamine in the cytosol. UDP-N-acetyl-D-glucosamine 2-epimerase (EC 3.2.1.183, 5.1.3.14), encoded by neuC and wecB. KEGG R00414.
- H2O + Phosphoenolpyruvate + N-Acetyl-D-mannosamine => Phosphate + Neu5Ac in the cytosol. phosphoenolpyruvate:N-acetyl-D-mannosamine C-(1-carboxyvinyl)transferase (phosphate-hydrolysing, 2-carboxy-2-oxoethyl-forming) (EC 2.5.1.56, 4.1.3.19), encoded by CV_RS19250 and neuB. KEGG R01804.
- UDP-N-acetylglucosamine <=> UDP-N-acetyl-D-galactosamine in the cytosol. UDP-N-acetyl-D-glucosamine 4-epimerase (EC 5.1.3.2, 5.1.3.7), encoded by CV_RS19950. KEGG R00418.
- UDP-N-acetylglucosamine <=> UDP-N-acetyl-D-mannosamine in the cytosol. UDP-N-acetyl-D-glucosamine 2-epimerase (EC 5.1.3.14), encoded by neuC and wecB. KEGG R00420.

Genes: rfbG, neuC, wecB, CV_RS19950, nagA, CV_RS19250, neuB, CV_RS02730, murB, murA, nagZ, CV_RS15240, glmU, glmM